Pyruvate metabolism in Yarrowia lipolytica CLIB122
Subsystem of blankName (SysBioChalmers/Yarrowia_Multifactor), a genome-scale metabolic model of Yarrowia lipolytica CLIB122. It holds 20 reactions and 15 genes.

reaction | equation | compartment | EC | gene rule | PMID
hydroxyacylglutathione hydrolase | H2O [mitochondrion] + (R)-S-lactoylglutathione [mitochondrion] + 0.0132479 prot_Q6CA02 [cytoplasm] -> H+_p+1 [mitochondrion] + (R)-lactate [mitochondrion] + glutathione [mitochondrion] | several | - | YALI0D06974g | -
(R)-lactate:ferricytochrome-c 2-oxidoreductase | 2 ferricytochrome c [mitochondrion] + (R)-lactate [mitochondrion] + 0.279788 prot_Q6C773 [cytoplasm] + 0.0536421 prot_Q6C9Q0 [cytoplasm] -> 2 ferrocytochrome c [mitochondrion] + pyruvate [mitochondrion] | several | - | YALI0E03212g and YALI0D09273g | -
malic enzyme (NAD) | NAD [mitochondrion] + (S)-malate [mitochondrion] + 0.143144 prot_Q6C5F0 [cytoplasm] -> NADH [mitochondrion] + CO2 [mitochondrion] + pyruvate [mitochondrion] | several | - | YALI0E18634g | -
acetyl-CoA C-acetyltransferase | 2 acetyl-CoA + 0.907568 prot_Q6CFB6 -> acetoacetyl-CoA + CoA | cytoplasm | - | YALI0B08536g | -
acetyl-CoA C-acetyltransferase (reversible) | acetoacetyl-CoA + CoA + 2.24761e-06 prot_Q6CFB6 -> 2 acetyl-CoA | cytoplasm | - | YALI0B08536g | -
acetyl-CoA C-acetyltransferase | 2 acetyl-CoA [mitochondrion] + 4.09805 prot_Q6L8K7 [cytoplasm] -> acetoacetyl-CoA [mitochondrion] + CoA [mitochondrion] | several | - | YALI0E11099g | -
acetyl-CoA C-acetyltransferase (reversible) | acetoacetyl-CoA [mitochondrion] + CoA [mitochondrion] + 2.29761e-06 prot_Q6L8K7 [cytoplasm] -> 2 acetyl-CoA [mitochondrion] | several | - | YALI0E11099g | -
acetyl-CoA hydrolase | H2O [mitochondrion] + acetyl-CoA [mitochondrion] + 2.22111 prot_Q6C3Z9 [cytoplasm] -> acetate [mitochondrion] + H+_p+1 [mitochondrion] + CoA [mitochondrion] | several | - | YALI0E30965g | -
(R)-lactate:ferricytochrome-c 2-oxidoreductase | (R)-lactate [cytoplasm] + 2 ferricytochrome c [mitochondrion] + 0.279788 prot_Q6C773 [cytoplasm] + 0.0536421 prot_Q6C9Q0 [cytoplasm] -> 2 ferrocytochrome c [mitochondrion] + pyruvate [cytoplasm] | several | - | YALI0D09273g and YALI0E03212g | -
pyruvate decarboxylase | H+_p+1 + pyruvate + 0.0841787 prot_Q6C9L5 -> acetaldehyde + CO2 | cytoplasm | - | YALI0D10131g | -
(R)-lactate:ferricytochrome-c 2-oxidoreductase | (R)-lactate [cytoplasm] + 2 ferricytochrome c [mitochondrion] + 3.59864 prot_Q6CCU5 [cytoplasm] -> 2 ferrocytochrome c [mitochondrion] + pyruvate [cytoplasm] | several | - | YALI0C06446g | -
(S)-lactate:ferricytochrome-c 2-oxidoreductase | 2 ferricytochrome c [mitochondrion] + (S)-lactate [cytoplasm] + 0.279788 prot_Q6C773 [cytoplasm] + 0.0536421 prot_Q6C9Q0 [cytoplasm] -> 2 ferrocytochrome c [mitochondrion] + pyruvate [cytoplasm] | several | - | YALI0E03212g and YALI0D09273g | -
hydroxyacylglutathione hydrolase | H2O + (R)-S-lactoylglutathione + 0.0132479 prot_Q6CA02 -> (R)-lactate + H+_p+1 + glutathione | cytoplasm | - | YALI0D06974g | -
L-lactaldehyde:NADP+ 1-oxidoreductase | H+_p+1 + methylglyoxal + NADPH + 0.247413 prot_Q6C9X2 -> NADP(+) + (S)-lactaldehyde | cytoplasm | - | YALI0D07634g | -
lactaldehyde dehydrogenase | NAD + H2O + (S)-lactaldehyde + 0.826397 prot_standard -> 2 H+_p+1 + NADH + (S)-lactate | cytoplasm | - | - | -
L-lactaldehyde:NADP+ 1-oxidoreductase | H+_p+1 + methylglyoxal + NADPH + 1.19149 prot_Q6C9Z8 -> NADP(+) + (S)-lactaldehyde | cytoplasm | - | YALI0D07062g | -
L-lactaldehyde:NADP+ 1-oxidoreductase | H+_p+1 + methylglyoxal + NADPH + 1.75037 prot_Q6C9C1 -> NADP(+) + (S)-lactaldehyde | cytoplasm | - | YALI0D12386g | -
L-lactaldehyde:NADP+ 1-oxidoreductase | H+_p+1 + methylglyoxal + NADPH + 2.87352 prot_Q6C2C1 -> NADP(+) + (S)-lactaldehyde | cytoplasm | - | YALI0F09097g | -
L-lactaldehyde:NADP+ 1-oxidoreductase | H+_p+1 + methylglyoxal + NADPH + 2.81941 prot_Q6C0G5 -> NADP(+) + (S)-lactaldehyde | cytoplasm | - | YALI0F24937g | -
lactoylglutathione lyase | methylglyoxal + glutathione + 0.00565888 prot_Q6C4S7 -> (R)-S-lactoylglutathione | cytoplasm | - | YALI0E24057g | -